Reactions with no subsystem in an organism or community that the file does not name (part 2 of 3)
Subsystem of output_pathwaytools_IAI1 (PaulineGHG/aucomana), a genome-scale metabolic model of an organism or community that the file does not name. It holds 590 reactions and 533 genes.

199. tRNA-queuosine glutamyltransferase (RXN0-5422)
   queuosine at position 34 of a tRNAAsp + ATP + L-glutamate → glutamyl-queuosine at position 34 of a tRNAAsp + AMP + diphosphate + 2 H+  (cytosol)
   Genes: ECIAI1_0142

200. ribosomal protein S6 modification protein (RXN0-6726)
   a [protein] C-terminal L-glutamate + L-glutamate + ATP → a [protein] C-terminal α-L-glutamate-α-L-glutamate + ADP + phosphate + H+  (cytosol)
   Genes: ECIAI1_0891

201. quinone oxidoreductase, NADPH-dependent (QOR-RXN)
   H+ + NADPH + 2 a quinone → NADP+ + 2 a semiquinone  (cytosol)
   Genes: ECIAI1_4282

202. nitroreductase A, NADPH-dependent, FMN-dependent (R303-RXN)
   a C-nitro compound + 2 NADPH + 2 H+ → a hydroxylamino group-containing compound + 2 NADP+ + H2O  (cytosol)
   Genes: ECIAI1_0890

203. ribonucleoside diphosphate reductase 1 (RIBONUCLEOSIDE-DIP-REDUCTI-RXN)
   a reduced thioredoxin + a ribonucleoside diphosphate → a 2'-deoxyribonucleoside 5'-diphosphate + an oxidized thioredoxin + H2O  (cytosol)
   Genes: (ECIAI1_2771) or (ECIAI1_2313) or (ECIAI1_2772) or (ECIAI1_2312)

204. ribonucleoside hydrolase 2 (RIBOSYLPYRIMIDINE-NUCLEOSIDASE-RXN)
   a pyrimidine nucleoside + H2O + H+ → a pyrimidine base + D-ribofuranose  (cytosol)
   Genes: ECIAI1_2242

205. RXN-14882
   aldehydo-D-ribose ⇌ D-ribofuranose  (cytosol)

206. L-ribulokinase (RIBULOKIN-RXN)
   ATP + ribulose ⇌ ADP + L(or D)-ribulose 5-phosphate + H+  (cytosol)
   Genes: ECIAI1_0063

207. holo-[acyl-carrier-protein] synthase 1 (RXN-10674)
   an apo-AsbD acyl-carrier protein + CoA ⇌ adenosine 3',5'-bisphosphate + a holo-[AsbD acyl-carrier protein] + H+  (cytosol)
   Genes: (ECIAI1_2674) or (ECIAI1_3622)

208. PAPS (adenosine 3'-phosphate 5'-phosphosulfate) 3'(2'),5'-bisphosphate nucleotidase (325-BISPHOSPHATE-NUCLEOTIDASE-RXN)
   adenosine 3',5'-bisphosphate + H2O → phosphate + AMP  (cytosol)
   Genes: ECIAI1_4448

209. holo-[acyl-carrier-protein] synthase 1 (RXN-10994)
   an apo-[VibB aryl-carrier protein] + CoA ⇌ a holo-[VibB aryl-carrier protein] + adenosine 3',5'-bisphosphate + H+  (cytosol)
   Genes: (ECIAI1_2674) or (ECIAI1_3622) or (ECIAI1_3892)

210. 2,3-dihydroxybenzoate-AMP ligase component of enterobactin synthase multienzyme complex (RXN-19448)
   2,3-dihydroxybenzoate + a holo-[VibB aryl-carrier protein] + ATP → a 2,3-dihydroxybenzoyl-[VibB] + AMP + diphosphate  (cytosol)
   Genes: ECIAI1_0578

211. D-erythro-7,8-dihydroneopterin triphosphate 2'-epimerase and dihydroneopterin aldolase (RXN-10857)
   7,8-dihydromonapterin → glycolaldehyde + 6-(hydroxymethyl)-7,8-dihydropterin  (cytosol)
   Genes: (ECIAI1_2379) or (ECIAI1_3206)

212. glucose-1-phosphatase/inositol phosphatase (RXN-10949)
   a myo-inositol monophosphate + H2O → myo-inositol + phosphate  (cytosol)
   Genes: (ECIAI1_2585) or (ECIAI1_1046)

213. glucose-1-phosphatase/inositol phosphatase (RXN-10953)
   1D-myo-inositol 5-monophosphate + H2O → myo-inositol + phosphate  (cytosol)
   Genes: (ECIAI1_2585) or (ECIAI1_1046)

214. glucose-1-phosphatase/inositol phosphatase (RXN-10954)
   1D-myo-inositol 6-monophosphate + H2O → myo-inositol + phosphate  (cytosol)
   Genes: (ECIAI1_2585) or (ECIAI1_1046)

215. RNA helicase (RXN-11109)
   wound RNA + ATP + H2O → an unwound RNA + ADP + phosphate + H+  (cytosol)
   Genes: (ECIAI1_3312) or (ECIAI1_0833) or (ECIAI1_1373) or (ECIAI1_2690) or (ECIAI1_3966) or (ECIAI1_0146)

216. ATP-dependent DNA helicase (RXN-11135)
   H2O + a supercoiled duplex DNA + ATP → ADP + phosphate + H+ + 2 a single stranded DNA  (cytosol)
   Genes: (ECIAI1_4016) or (ECIAI1_1003) or (ECIAI1_3964) or (ECIAI1_0837) or (ECIAI1_3824)

217. exonuclease VII, large subunit (3.1.11.6-RXN)
   a single stranded DNA + H2O → a ribonucleoside 5'-monophosphate + a single-stranded oligodeoxyribonucleotide  (cytosol)
   Genes: (ECIAI1_0422) or (ECIAI1_2561)

218. endonuclease IV with intrinsic 3'-5' exonuclease activity (3.1.21.2-RXN)
   a single stranded DNA + H2O → a 5'-phosphooligonucleotide  (cytosol)
   Genes: ECIAI1_2239

219. DNA primase (RXN0-5021)
   a single stranded DNA + a ribonucleoside triphosphate → ssDNA/pppN(pN)n-1 hybrid + diphosphate  (cytosol)
   Genes: ECIAI1_3214

220. 23S rRNA m1G745 methyltransferase (RXN-11573)
   S-adenosyl-L-methionine + a guanine745 in 23S rRNA → an N1-methylguanine745 in 23S rRNA + S-adenosyl-L-homocysteine + H+  (cytosol)
   Genes: ECIAI1_1892

221. 16S RNA m2G1207 methylase (RXN-11574)
   S-adenosyl-L-methionine + a guanine2445 in 23S rRNA → an N2-methylguanine2445 in 23S rRNA + S-adenosyl-L-homocysteine + H+  (cytosol)
   Genes: ECIAI1_4593

222. 16S RNA m2G1207 methylase (RXN-11576)
   S-adenosyl-L-methionine + a guanine1207 in 16S rRNA → S-adenosyl-L-homocysteine + an N2-methylguanine1207 in 16S rRNA + H+  (cytosol)
   Genes: ECIAI1_4593

223. 23S rRNA (Gm2251)-methyltransferase (RXN-11588)
   S-adenosyl-L-methionine + guanosine2251 in 23S rRNA → 2-O-methylguanosine2251 in 23S rRNA + S-adenosyl-L-homocysteine + H+  (cytosol)
   Genes: ECIAI1_4413

224. 16S rRNA m5C967 methyltransferase, S-adenosyl-L-methionine-dependent (RXN-11591)
   S-adenosyl-L-methionine + a cytosine967 in 16S rRNA → a 5-methylcytosine967 in 16S rRNA + S-adenosyl-L-homocysteine + H+  (cytosol)
   Genes: ECIAI1_3438

225. 23S rRNA m1G745 methyltransferase (RXN-11599)
   S-adenosyl-L-methionine + a guanine748 in 23S rRNA → S-adenosyl-L-homocysteine + an N1-methylguanine748 in 23S rRNA + H+  (cytosol)
   Genes: ECIAI1_1892

226. 23S rRNA m(5)U747 methyltransferase (RXN-11600)
   S-adenosyl-L-methionine + a uracil747 in 23S rRNA → a 5-methyluracil747 in 23S rRNA + S-adenosyl-L-homocysteine + H+  (cytosol)
   Genes: ECIAI1_0898

227. 23S rRNA (uracil-5)-methyltransferase (RXN-11601)
   S-adenosyl-L-methionine + a uracil1939 in 23S rRNA → a 5-methyluracil1939 in 23S rRNA + S-adenosyl-L-homocysteine + H+  (cytosol)
   Genes: ECIAI1_2893

228. S-adenosylmethionine-6-N',N'-adenosyl (rRNA) dimethyltransferase (RXN-11633)
   4 S-adenosyl-L-methionine + adenine1518/adenine1519 in 16S rRNA → N6-dimethyladenine1518/N6-dimethyladenine1519in 16S rRNA + 4 S-adenosyl-L-homocysteine + 4 H+  (cytosol)
   Genes: ECIAI1_0053

229. 16S RNA m2G1207 methylase (RXN-11635)
   S-adenosyl-L-methionine + a guanine1835 in 23S rRNA → S-adenosyl-L-homocysteine + an N2-methylguanine1835 in 23S rRNA + H+  (cytosol)
   Genes: ECIAI1_4593

230. S-adenosyl-dependent methyltransferase activity on membrane-located substrates (RXN-11638)
   S-adenosyl-L-methionine + a cytidine1402 in 16S rRNA → S-adenosyl-L-homocysteine + an N4-methylcytidine1402 in 16S rRNA + H+  (cytosol)
   Genes: ECIAI1_0081

231. RXN-11811
   ammonia + H+ ⇌ ammonium  (cytosol)

232. tRNA pseudouridine synthase (RXN-11839)
   a uridine55 in tRNA → a pseudouridine55 in tRNA  (cytosol)
   Genes: (ECIAI1_2900) or (ECIAI1_3316)

233. tRNA pseudouridine synthase (RXN-11840)
   a uridine65 in tRNA → a pseudouridine65 in tRNA  (cytosol)
   Genes: (ECIAI1_2900) or (ECIAI1_3316)

234. pseudoruidine synthase (RXN-11841)
   a uridine13 in tRNA → a pseudouridine13 in tRNA  (cytosol)
   Genes: (ECIAI1_2900) or (ECIAI1_2846) or (ECIAI1_3316)

235. tRNA pseudouridine synthase (RXN-11842)
   a uridine32 in tRNA → a pseudouridine32 in tRNA  (cytosol)
   Genes: (ECIAI1_0058) or (ECIAI1_2900) or (ECIAI1_3316)

236. 23S rRNA pseudouridine synthase (RXN-11843)
   uridine746 in 23S rRNA → a pseudouridine746 in 23S rRNA  (cytosol)
   Genes: (ECIAI1_0058) or (ECIAI1_2717) or (ECIAI1_1173) or (ECIAI1_4244)

237. alpha-galactosidase, NAD(P)-binding (RXN-12088)
   an α-D-galactoside + H2O → α-D-galactopyranose + a non galactosylated galactose acceptor  (cytosol)
   Genes: ECIAI1_4349

238. outer membrane phospholipase A (RXN-12430)
   1-palmitoyl-2-linoleoyl-phosphatidylcholine + H2O → 1-linoleoyl-sn-glycero-3-phosphocholine + palmitate + H+  (cytosol)
   Genes: ECIAI1_4014

239. 4-hydroxyphenylacetate 3-monooxygenase small component, Flavin:NADH reductase (RXN-12446)
   an oxidized flavin + NADH + H+ → a reduced flavin + NAD+  (cytosol)
   Genes: ECIAI1_4566

240. tRNA (guanine-1-)-methyltransferase (RXN-12458)
   S-adenosyl-L-methionine + a guanine37 in tRNA → an N1-methylguanine37 in tRNA + S-adenosyl-L-homocysteine + H+  (cytosol)
   Genes: ECIAI1_2728

241. tRNA (guanine-1-)-methyltransferase (RXN-12459)
   S-adenosyl-L-methionine + a guanine9 in tRNA → an N1-methylguanine9 in tRNA + S-adenosyl-L-homocysteine + H+  (cytosol)
   Genes: ECIAI1_2728

242. L-asparaginyl-tRNAasn hydrolase (RXN-12460)
   an L-asparaginyl-[tRNAAsn] + H2O → L-asparagine + tRNAAsn + H+  (cytosol)
   Genes: ECIAI1_1225

243. putative amino acid racemase (RXN-20896)
   L-asparagine ⇌ D-asparagine  (cytosol)
   Genes: ECIAI1_3519

244. 3-isopropylmalate isomerase (RXN-13163)
   (2R,3S)-3-isopropylmalate ⇌ (2S)-2-isopropylmalate  (cytosol)
   Genes: (ECIAI1_0073) or (ECIAI1_0072)

245. phosphatidylglycerophosphatase A (RXN-13313)
   phosphatidylglycerolphosphate (1-oleoyl, 2-palmitoyl) + H2O → 1-oleoyl-2-palmitoyl-phosphatidylglycerol + phosphate  (cytosol)
   Genes: (ECIAI1_0418) or (ECIAI1_1301)

246. RXN-13329
   H+ + 2-iminoacetate + H2O → glyoxylate + ammonium  (cytosol)

247. 2-ketoacid reductase (GLYOXYLATE-REDUCTASE-NADP+-RXN)
   glyoxylate + NADPH + H+ → glycolate + NADP+  (cytosol)
   Genes: (ECIAI1_3718) or (ECIAI1_1067)

248. fused siroheme synthase 1, 3-dimethyluroporphyriongen III dehydrogenase and siroheme ferrochelatase; uroporphyrinogen methyltransferase (RXN-13403)
   2 S-adenosyl-L-methionine + uroporphyrinogen-III → 2 S-adenosyl-L-homocysteine + precorrin-2 + H+  (cytosol)
   Genes: (ECIAI1_3507) or (ECIAI1_3989)

249. alkanesulfonate monooxygenase, FMNH(2)-dependent (RXN-13418)
   isethionate + FMNH2 + dioxygen → glycolaldehyde + sulfite + H2O + FMN + 2 H+  (cytosol)
   Genes: ECIAI1_0976

250. RXN-13459
   (2Z)-2-hydroxypenta-2,4-dienoate ⇌ (3E)-2-oxopent-3-enoate  (cytosol)

251. RXN-13460
   (S)-4-hydroxy-2-oxopentanoate → (2Z)-2,4-dihydroxypent-2-enoate  (cytosol)

252. fused acetaldehyde-CoA dehydrogenase; iron-dependent alcohol dehydrogenase; pyruvate-formate lyase deactivase (RXN-13671)
   isobutanal + CoA + NAD+ ⇌ isobutanoyl-CoA + NADH + H+  (cytosol)
   Genes: (ECIAI1_1259) or (ECIAI1_0352)

253. putative peptidase, para-aminobenzoyl-glutamate utilization protein (RXN-13684)
   a mercapturate + H2O → an L-cysteine-S-conjugate + acetate  (cytosol)
   Genes: ECIAI1_1367

254. nitrite reductase (RXN-13854)
   nitrite + 3 NADH + 5 H+ → ammonium + 2 H2O + 3 NAD+  (cytosol)
   Genes: (ECIAI1_3504) or (ECIAI1_3505)

255. sophorosyloxyfatty acid 6',6''-diacetate acetylesterase (RXN-13889)
   a sophorosyloxyfatty acid 6',6''-diacetate + H2O → a sophorosyloxyfatty acid O(6'')-acetate + acetate + H+  (cytosol)
   Genes: ECIAI1_0479

256. acetyl esterase (RXN-13890)
   a sophorosyloxyfatty acid O(6'')-acetate + H2O → a sophorosyloxyfatty acid + acetate + H+  (cytosol)
   Genes: ECIAI1_0479

257. bifunctional aconitate hydratase 2 and 2-methylisocitrate dehydratase (RXN-14047)
   citrate ⇌ D-threo-isocitrate  (cytosol)
   Genes: (ECIAI1_0116) or (ECIAI1_1299)

258. isocitrate dehydrogenase (NADP+) (RXN-9951)
   D-threo-isocitrate + NADP+ ⇌ oxalosuccinate + NADPH + H+  (cytosol)
   Genes: ECIAI1_1174

259. isocitrate dehydrogenase, specific for NADP+; e14 prophage (RXN-8642)
   oxalosuccinate + H+ ⇌ 2-oxoglutarate + CO2  (cytosol)
   Genes: ECIAI1_1174

260. bifunctional cobinamide kinase and cobinamide phosphate guanylyltransferase (RXN-14063)
   adenosylcobinamide + GTP → adenosyl-cobinamide phosphate + GDP + H+  (cytosol)
   Genes: ECIAI1_2074

261. 2':3'-cyclic-nucleotide 2'-phosphodiesterase (RXN-14064)
   guanosine 2',3'-cyclic monophosphate + H2O → guanosine 3'-monophosphate + H+  (cytosol)
   Genes: ECIAI1_4447

262. periplasmic glycerophosphodiester phosphodiesterase (RXN-14073)
   glycerophosphoglycerol + H2O → glycerol + sn-glycerol 3-phosphate + H+  (cytosol)
   Genes: (ECIAI1_3593) or (ECIAI1_2317)

263. sn-glycerol-3-phosphate dehydrogenase (anaerobic) (GLYC3PDEHYDROG-RXN)
   sn-glycerol 3-phosphate + ubiquinone-8 → ubiquinol-8 + glycerone phosphate  (cytosol)
   Genes: (ECIAI1_2321) or (ECIAI1_2319) or (ECIAI1_3569)

264. sn-glycerol 3-phosphate:ubiquinone oxidoreductase (RXN0-5258-Yeast)
   ubiquinone-6 + sn-glycerol 3-phosphate → ubiquinol-6 + glycerone phosphate  (cytosol)
   Genes: (ECIAI1_2321) or (ECIAI1_2320) or (ECIAI1_2319) or (ECIAI1_3569)

265. 2':3'-cyclic-nucleotide 2'-phosphodiesterase (RXN-14091)
   uridine 2'3'-cyclic monophosphate + H2O → uridine 3'-monophosphate + H+  (cytosol)
   Genes: ECIAI1_4447

266. 2':3'-cyclic-nucleotide 2'-phosphodiesterase (RXN-14112)
   cytidine 2',3'-cyclic monophosphate + H2O → cytidine-3'-monophosphate + H+  (cytosol)
   Genes: ECIAI1_4447

267. 2':3'-cyclic-nucleotide 2'-phosphodiesterase (RXN-14113)
   adenosine 2',3'-cyclic monophosphate + H2O → adenosine 3'-monophosphate + H+  (cytosol)
   Genes: ECIAI1_4447

268. pyruvate kinase I (RXN-14117)
   phosphoenolpyruvate + GDP + H+ → pyruvate + GTP  (cytosol)
   Genes: (ECIAI1_1728) or (ECIAI1_1927)

269. cytosine deaminase (RXN-14129)
   H+ + 5-fluorocytosine + H2O → 5-fluorouracil + ammonium  (cytosol)
   Genes: ECIAI1_0339

270. periplasmic glycerophosphodiester phosphodiesterase (RXN-14136)
   glycerophosphoserine + H2O → sn-glycerol 3-phosphate + L-serine + H+  (cytosol)
   Genes: (ECIAI1_3593) or (ECIAI1_2317)

271. L-serine deaminase I (4.3.1.17-RXN)
   L-serine → ammonium + pyruvate  (cytosol)
   Genes: (ECIAI1_3261) or (ECIAI1_1883) or (ECIAI1_2907)

272. tryptophan synthase (TRYPSYN-RXN)
   (1S,2R)-1-C-(indol-3-yl)glycerol 3-phosphate + L-serine → L-tryptophan + H2O + D-glyceraldehyde 3-phosphate  (cytosol)
   Genes: (ECIAI1_1281) or (ECIAI1_1280)

273. fructose-6-phosphate aldolase 1 (RXN0-313)
   β-D-fructofuranose 6-phosphate ⇌ dihydroxyacetone + D-glyceraldehyde 3-phosphate  (cytosol)
   Genes: (ECIAI1_4155) or (ECIAI1_0864)

274. tryptophanase/L-cysteine desulfhydrase, PLP-dependent (TRYPTOPHAN-RXN)
   L-tryptophan + H2O → indole + pyruvate + ammonium  (cytosol)
   Genes: ECIAI1_3887

275. pyruvate kinase I (RXN-14192)
   phosphoenolpyruvate + dADP + H+ → pyruvate + dATP  (cytosol)
   Genes: (ECIAI1_1728) or (ECIAI1_1927)

276. RXN-14290
   dATP + 2 hydroxyl radical → 2-hydroxy-dATP + H2O  (cytosol)

277. pyrimidine (deoxy)nucleoside triphosphate pyrophosphohydrolase (RXN0-6957)
   2-hydroxy-dATP + H2O → 2-hydroxy-dAMP + diphosphate + H+  (cytosol)
   Genes: ECIAI1_1820

278. dATP pyrophosphohydrolase (RXN0-384)
   dATP + H2O → dAMP + diphosphate + H+  (cytosol)
   Genes: ECIAI1_1952

279. cytosine deaminase (RXN-14197)
   5-methylcytosine + H2O + H+ → thymine + ammonium  (cytosol)
   Genes: ECIAI1_0339

280. monooxygenase of the alternative pyrimidine degradation pathway (RXN-12886)
   thymine + dioxygen + FMNH2 + NADH → (Z)-2-methylureidoacrylate + H2O + FMN + NAD+ + H+  (cytosol)
   Genes: ECIAI1_1057

281. monooxygenase of the alternative pyrimidine degradation pathway (RXN-20708)
   thymine + FMN-N5-peroxide → (Z)-2-methylureidoacrylate + FMN-N5-oxide  (cytosol)
   Genes: ECIAI1_1057

282. RXN-20706
   FMN-N5-oxide + NADH + H+ → FMN + NAD+ + H2O  (cytosol)

283. pyruvate kinase I (RXN-14207)
   phosphoenolpyruvate + dGDP + H+ → pyruvate + dGTP  (cytosol)
   Genes: (ECIAI1_1728) or (ECIAI1_1927)

284. deoxyguanosine triphosphate triphosphohydrolase (DGTPTRIPHYDRO-RXN)
   H2O + dGTP → H+ + triphosphate + 2'-deoxyguanosine  (cytosol)
   Genes: ECIAI1_0159

285. bifunctional UDP-sugar hydrolase and 5'-nucleotidase (RXN-14227)
   β-nicotinate D-ribonucleotide + H2O → β-D-ribosylnicotinate + phosphate  (cytosol)
   Genes: ECIAI1_0483

286. threonine 3-dehydrogenase, NAD(P)-binding (RXN-14249)
   L-threonine + NAD+ → aminoacetone + CO2 + NADH  (cytosol)
   Genes: ECIAI1_3789

287. N-acetylmuramoyl-l-alanine amidase II (RXN-14267)
   N-acetyl-α-D-muramoyl-L-alanine(1-) + H2O → L-alanine + N-acetyl-D-muramate  (cytosol)
   Genes: (ECIAI1_0107) or (ECIAI1_4402) or (ECIAI1_2925) or (ECIAI1_2492)

288. 5-amino-4-imidazolecarboxamide phosphoribosyltransferase (RXN-14270)
   5-amino-4-imidazolecarboxyamide + 5-phospho-α-D-ribose 1-diphosphate → 5-amino-1-(5-phospho-D-ribosyl)imidazole-4-carboxamide + diphosphate  (cytosol)
   Genes: ECIAI1_0472

289. putative alpha-glucosidase (RXN-14283)
   maltoheptaose + H2O → maltohexaose + D-glucopyranose  (cytosol)
   Genes: (ECIAI1_4078) or (ECIAI1_0403) or (ECIAI1_3830)

290. putative alpha-glucosidase (RXN-14282)
   maltohexaose + H2O → maltopentaose + D-glucopyranose  (cytosol)
   Genes: (ECIAI1_4078) or (ECIAI1_0403) or (ECIAI1_3830)

291. rxn02265 (RXN-14396)
   preuroporphyrinogen → uroporphyrinogen-I + H2O  (cytosol)

292. uroporphyrinogen decarboxylase (RXN-10642)
   uroporphyrinogen-I + 4 H+ → coproporphyrinogen I + 4 CO2  (cytosol)
   Genes: ECIAI1_4212

293. enterobactin/ferric enterobactin esterase (RXN-14477)
   enterobactin + H2O → N-(2,3-dihydroxybenzoyl)-L-serine trimer + H+  (cytosol)
   Genes: ECIAI1_0568

294. enterobactin/ferric enterobactin esterase (RXN-14478)
   N-(2,3-dihydroxybenzoyl)-L-serine trimer + H2O → N-(2,3-dihydroxybenzoyl)-L-serine dimer + N-(2,3-dihydroxybenzoyl)-L-serine + H+  (cytosol)
   Genes: ECIAI1_0568

295. enterobactin/ferric enterobactin esterase (RXN-14479)
   N-(2,3-dihydroxybenzoyl)-L-serine dimer + H2O → 2 N-(2,3-dihydroxybenzoyl)-L-serine + H+  (cytosol)
   Genes: ECIAI1_0568

296. putative synthetase/amidase (RXN-14727)
   propionamide + H2O → propanoate + ammonium  (cytosol)
   Genes: (ECIAI1_0609) or (ECIAI1_4419)

297. Propionate--CoA ligase (ADP-forming) (PROPANOATECOA-LIGASE-RXN)
   propanoate + ATP + CoA ⇌ propanoyl-CoA + ADP + phosphate  (cytosol)
   Genes: ECIAI1_2702

298. putative synthetase/amidase (RXN-14728)
   acetamide + H2O → acetate + ammonium  (cytosol)
   Genes: (ECIAI1_0609) or (ECIAI1_4419)

299. RXN-14806
   D-Arabinose ⇌ aldehydo-D-arabinose  (cytosol)

300. RXN-14850
   D-altropyranose ⇌ aldehydo-D-altrose  (cytosol)

301. RXN-14904
   α-D-ribofuranose ⇌ β-D-ribofuranose  (cytosol)

302. ribose pyranase (RXN0-5305)
   β-D-ribofuranose ⇌ aldehydo-D-ribose  (cytosol)

303. RXN-14883
   aldehydo-D-ribose ⇌ D-ribopyranose  (cytosol)

304. crotonobetainyl CoA:carnitine CoA transferase (RXN-14936)
   crotonobetainyl-CoA + L-carnitine ⇌ crotono-betaine + (R)-carnitinyl-CoA  (cytosol)
   Genes: ECIAI1_0040

305. L-fucose isomerase (RXN-14969)
   D-altropyranose ⇌ keto-D-psicose  (cytosol)
   Genes: ECIAI1_2912

306. D-tyr-tRNA(Tyr) deacylase (RXN-15041)
   a D-aminoacyl-[tRNA] + H2O → a D-amino acid + an uncharged tRNA + H+  (cytosol)
   Genes: ECIAI1_4087

307. 3-octaprenyl-4-hydroxybenzoate decarboxylase (RXN-15309)
   a 4-hydroxy-3-polyprenylbenzoate + H+ → a 2-(all-trans-polyprenyl)phenol + CO2  (cytosol)
   Genes: ECIAI1_4036

308. N-acetylneuraminate lyase (RXN-15313)
   N-acetyl-β-neuraminate → N-acetyl-β-D-mannosamine + pyruvate  (cytosol)
   Genes: ECIAI1_3367

309. alkanesulfonate monooxygenase, FMNH(2)-dependent (RXN-15341)
   3-(N-morpholino)propanesulfonate + FMNH2 + dioxygen → 3-(N-morpholino)propanal + sulfite + H2O + FMN + 2 H+  (cytosol)
   Genes: ECIAI1_0976

310. holo-[acyl-carrier-protein] synthase 1 (RXN-16759)
   an apo-[LYS2 L-2-aminoadipyl-carrier-protein] + CoA → adenosine 3',5'-bisphosphate + a holo-[LYS2 L-2-aminoadipyl-carrier-protein] + H+  (cytosol)
   Genes: (ECIAI1_2674) or (ECIAI1_3622)

311. RXN-16765
   NADPH → 1,2-dihydro-β-NADP  (cytosol)

312. putative phosphatase with phosphoglycerate mutase domain (RXN-16788)
   α-ribazole 5'-phosphate + H2O → α-ribazole + phosphate  (cytosol)
   Genes: ECIAI1_0622

313. N-acetylmuramoyl-l-alanine amidase II (RXN-16938)
   a peptidoglycan dimer with pentapeptide stems (meso-diaminopimelate containing) + H2O → a peptidoglycan dimer with pentapeptide stem (meso-diaminopimelate containing) + L-alanyl-γ-D-glutamyl-meso-2,6-diaminopimeloyl-D-alanyl-D-alanine  (cytosol)
   Genes: (ECIAI1_0107) or (ECIAI1_4402) or (ECIAI1_2925) or (ECIAI1_2492)

314. Penicillin G acylase precursor (RXN-17099)
   penicillin G + H2O → 6-aminopenicillanate + phenylacetate  (cytosol)
   Genes: (ECIAI1_4561) or (ECIAI1_4566)

315. lipoate-protein ligase A (RXN-17127)
   a [lipoyl-carrier protein]-L-lysine + (R)-lipoate + ATP → a [lipoyl-carrier protein]-N6-[(R)-lipoyl]-L-lysine + AMP + diphosphate + H+  (cytosol)
   Genes: ECIAI1_4609

316. phosphohistidine phosphatase (RXN-17132)
   a [protein]-Nτ-phospho-L-histidine + H2O → a [protein]-L-histidine + phosphate  (cytosol)
   Genes: ECIAI1_2417

317. phosphoglyceromutase 1 (RXN-15509)
   a [protein]-L-histidine + 2,3-diphospho-D-glycerate ⇌ a [protein]-Nπ-phospho-L-histidine + 2/3-phospho-D-glycerate  (cytosol)
   Genes: (ECIAI1_0723) or (ECIAI1_3785)

318. phosphoglyceromutase 1 (RXN-15512)
   a [protein]-Nπ-phospho-L-histidine + 2/3-phospho-D-glycerate ⇌ a [protein]-L-histidine + 2,3-diphospho-D-glycerate  (cytosol)
   Genes: (ECIAI1_0723) or (ECIAI1_3785)

319. phosphoglyceromutase 1 (RXN-15510)
   a [protein]-Nπ-phospho-L-histidine + 2-phospho-D-glycerate ⇌ a [protein]-L-histidine + 2,3-diphospho-D-glycerate  (cytosol)
   Genes: (ECIAI1_0723) or (ECIAI1_3785)

320. phosphohistidine phosphatase (RXN-17131)
   a [protein]-Nπ-phospho-L-histidine + H2O → a [protein]-L-histidine + phosphate  (cytosol)
   Genes: ECIAI1_2417

321. phosphohistidine phosphatase (RXN-17133)
   a [protein]-N-phospho-L-histidine + H2O → a [protein]-L-histidine + phosphate  (cytosol)
   Genes: ECIAI1_2417

322. membrane-bound lytic murein transglycosylase C (RXN-17392)
   a mature peptidoglycan (meso-diaminopimelate containing) → a mature peptidoglycan strand (non-reducing terminus) + a mature peptidoglycan with (L-alanyl-γ-D-glutamyl-meso-2,6-diaminopimeloyl-D-alanine) tetrapeptide  (cytosol)
   Genes: (ECIAI1_3096) or (ECIAI1_2793) or (ECIAI1_0219) or (ECIAI1_1211)

323. membrane-bound lytic murein transglycosylase D (RXN-17393)
   a nascent peptidoglycan (meso-DAP containing) → a nascent peptidoglycan (meso-DAP containing) with GlcNAc terminus + a mature peptidoglycan with (L-alanyl-γ-D-glutamyl-meso-2,6-diaminopimeloyl-D-alanine) tetrapeptide  (cytosol)
   Genes: (ECIAI1_3096) or (ECIAI1_2793) or (ECIAI1_0219)

324. carboxylesterase of pimeloyl-CoA synthesis (RXN-17577)
   ethyl acetate + H2O → acetate + ethanol + H+  (cytosol)
   Genes: ECIAI1_3555

325. putative synthetase/amidase (RXN-17608)
   2-hydroxyisobutyramide + H2O → 2-hydroxy-2-methylpropanoate + ammonium  (cytosol)
   Genes: (ECIAI1_0609) or (ECIAI1_4419)

326. RXN-17752
   3-oxo-5,6-didehydrosuberyl-CoA semialdehyde → 2-hydroxycyclohepta-1,4,6-triene-1-carboxyl-CoA + H2O  (cytosol)

327. putative hexapeptide repeat acetyltransferase (RXN0-7103)
   2-hydroxycyclohepta-1,4,6-triene-1-carboxyl-CoA + H2O → 2-hydroxycyclohepta-1,4,6-triene-1-carboxylate + CoA + H+  (cytosol)
   Genes: ECIAI1_1400

328. alpha-galactosidase, NAD(P)-binding (RXN-17754)
   melibionate + H2O → α-D-galactopyranose + D-gluconate  (cytosol)
   Genes: ECIAI1_4349

329. alpha-galactosidase, NAD(P)-binding (RXN-17830)
   p-nitrophenyl-α-D-galactopyranoside + H2O → Galactose + 4-nitrophenol + H+  (cytosol)
   Genes: ECIAI1_4349

330. leucyl/phenylalanyl-tRNA-protein transferase (RXN-17847)
   an L-phenylalanyl-[tRNAPhe] + an N-terminal arginyl-[protein] → L-phenylalanyl-L-arginyl-[protein] + a tRNAPhe + H+  (cytosol)
   Genes: ECIAI1_0925

331. leucyl/phenylalanyl-tRNA-protein transferase (RXN-17848)
   an L-phenylalanyl-[tRNAPhe] + an N-terminal L-lysyl-[protein] → L-phenylalanyl-L-lysyl-[protein] + a tRNAPhe + H+  (cytosol)
   Genes: ECIAI1_0925

332. imidazole glycerol phosphate synthase (RXN-17900)
   phosphoribulosylformimino-AICAR-phosphate + ammonium → D-erythro-1-(imidazol-4-yl)-glycerol 3-phosphate + 5-amino-1-(5-phospho-D-ribosyl)imidazole-4-carboxamide + H2O + H+  (cytosol)
   Genes: (ECIAI1_2095) or (ECIAI1_2093)

333. putative acyltransferase with acyl-CoA N-acyltransferase domain (RXN-17960)
   [(S)-1-aminoethyl]phosphonate + acetyl-CoA → [(1S)-1-acetamidoethyl]phosphonate + CoA + H+  (cytosol)
   Genes: ECIAI1_4323

334. putative acyltransferase with acyl-CoA N-acyltransferase domain (RXN-17961)
   [(R)-1-aminoethyl]phosphonate + acetyl-CoA → [(1R)-1-acetamidoethyl]phosphonate + CoA + H+  (cytosol)
   Genes: ECIAI1_4323

335. putative acyltransferase with acyl-CoA N-acyltransferase domain (RXN-17962)
   (2-aminoethyl)phosphonate + acetyl-CoA → (2-acetamidoethyl)phosphonate + CoA + 2 H+  (cytosol)
   Genes: ECIAI1_4323

336. RXN-18031
   carbonic acid ⇌ hydrogencarbonate + H+  (cytosol)

337. putative carbamate kinase (CARBAMATE-KINASE-RXN)
   ammonium + ATP + hydrogencarbonate ⇌ carbamoyl phosphate + ADP + H2O + H+  (cytosol)
   Genes: (ECIAI1_2994) or (ECIAI1_0523) or (ECIAI1_0320)

338. RXN-17753
   carbamoyl phosphate → cyanate + phosphate + H+  (cytosol)

339. cyanate aminohydrolase (RXN-12893)
   cyanate + hydrogencarbonate + 3 H+ → ammonium + 2 CO2  (cytosol)
   Genes: ECIAI1_0342

340. RXN-18032
   hydrogencarbonate ⇌ carbonate + H+  (cytosol)

341. putative carbamate kinase (RXN-19659)
   carbamate + H2O + H+ ⇌ hydrogencarbonate + ammonium  (cytosol)
   Genes: (ECIAI1_2994) or (ECIAI1_0523) or (ECIAI1_0320)

342. gamma-glutamyltranspeptidase (RXN-18093)
   γ-glutamyl-p-nitroanilide + glycyl-glycine → 4-nitroaniline + γ-L-glutamyl-glycylglycine  (cytosol)
   Genes: ECIAI1_3591

343. 4-alpha-glucanotransferase (amylomaltase) (RXN-1828)
   a long-linear α-D-glucan + α-D-glucopyranose ⇌ 2 a short 1,4-α-D-glucan  (cytosol)
   Genes: ECIAI1_3560

344. dihydrofolate reductase isozyme (RXN-18357)
   a folate + NADPH + H+ → a 7,8-dihydrofolate + NADP+  (cytosol)
   Genes: (ECIAI1_1656) or (ECIAI1_0050)

345. RXN-18364
   (2Z,4Z)-2-chloro-3-hydroxyhexa-2,4-dienedioate ⇌ 5-chloromaleylacetate  (cytosol)

346. RXN-18392
   2-dehydro-3-deoxy-D-octonate ⇌ 3-deoxy-α-D-manno-2-octulosonate  (cytosol)

347. acetylase for 30S ribosomal subunit protein S18 (RXN-18434)
   an N-terminal L-alanyl-[S5 protein of 30S ribosome] + acetyl-CoA → an N-terminal N-acetyl-L-alanyl-[S5 protein of 30S ribosome] + CoA + H+  (cytosol)
   Genes: (ECIAI1_4595) or (ECIAI1_1101)

348. formamidopyrimidine/5-formyluracil/ 5-hydroxymethyluracil DNA glycosylase (RXN-18435)
   a 7,8-dihydro-8-oxoguanine in DNA + H2O → 7,8-dihydro-8-oxoguanine + a 5'-phospho-[DNA] + a [DNA]-nucleotide-3'-phosphate + 4-oxo-2-pentenal + 2 H+  (cytosol)
   Genes: ECIAI1_3805

349. bifunctional riboflavin kinase and FAD synthetase (RXN-18510)
   roseoflavin + ATP → roseoflavin 5'-phosphate + ADP + H+  (cytosol)
   Genes: ECIAI1_0026

350. bifunctional riboflavin kinase and FAD synthetase (RXN-18511)
   roseoflavin 5'-phosphate + ATP + H+ → roseoflavin adenine dinucleotide + diphosphate  (cytosol)
   Genes: ECIAI1_0026

351. aminopeptidase B (RXN-18719)
   a peptide with an N-terminal L-lysine + H2O → L-lysine + a peptide  (cytosol)
   Genes: ECIAI1_2575

352. tRNA(Ile)-lysidine synthetase (RXN-1961)
   a cytidine34 in tRNAIle2 + L-lysine + ATP → a lysidine34 in tRNAIle2 + AMP + diphosphate + 2 H+  (cytosol)
   Genes: ECIAI1_0188

353. putative glucosyltransferase (RXN-18999)
   2-O-(α-D-glucopyranosyl)-D-glycerate + phosphate ⇌ α-D-glucopyranose 1-phosphate + D-glycerate  (cytosol)
   Genes: ECIAI1_1334

354. thiol peroxidase, thioredoxin-dependent (RXN-19129)
   2 hispidin + hydrogen peroxide → 3,14'-bihispidinyl + 2 H2O  (cytosol)
   Genes: ECIAI1_2531

355. lysophospholipase L(2) (RXN-19312)
   a 1-acyl-2-lyso-phosphatidylethanolamine + H2O → a carboxylate + sn-glycero-3-phosphoethanolamine + H+  (cytosol)
   Genes: (ECIAI1_4020) or (ECIAI1_0497)

356. dihydrofolate reductase isozyme (RXN-19329)
   7,8-dihydrofolate monoglutamate + NADPH + H+ → 5,6,7,8-tetrahydrofolate + NADP+  (cytosol)
   Genes: (ECIAI1_1656) or (ECIAI1_0050)

357. putative cobalamin adenosyltransferase in ethanolamine utilization (RXN-19336)
   2 ATP + 2 cob(II)alamin + a [reduced flavoprotein] + 2 H2O → 2 adenosylcobalamin + 2 diphosphate + 2 phosphate + an [oxidized flavoprotein] + 2 H+  (cytosol)
   Genes: ECIAI1_2507

358. D-cysteine desulfhydrase, PLP-dependent (RXN-19381)
   D-cysteine → hydrogen sulfide + 2-aminoprop-2-enoate  (cytosol)
   Genes: ECIAI1_2004

359. acetyl esterase (RXN-19416)
   cis-vaccenyl acetate + H2O → cis-vaccenyl alcohol + acetate + H+  (cytosol)
   Genes: (ECIAI1_3555) or (ECIAI1_0479)

360. 2,3-dihydroxybenzoate-AMP ligase component of enterobactin synthase multienzyme complex (RXN-19447)
   2,3-dihydroxybenzoate + an aryl-carrier protein + ATP → a 2,3-dihydroxybenzoyl-[aryl-carrier protein] + AMP + diphosphate  (cytosol)
   Genes: ECIAI1_0578

361. 2,3-dihydroxybenzoate-AMP ligase component of enterobactin synthase multienzyme complex (RXN-19450)
   2,3-dihydroxybenzoate + a holo-[DhbB aryl-carrier protein] + ATP → a 2,3-dihydroxybenzoyl-[DhbB aryl-carrier protein] + AMP + diphosphate  (cytosol)
   Genes: ECIAI1_0578

362. holo-[acyl-carrier-protein] synthase 1 (RXN-19477)
   an apo [peptidyl-carrier protein] + CoA → adenosine 3',5'-bisphosphate + a holo [peptidyl-carrier protein] + H+  (cytosol)
   Genes: (ECIAI1_2674) or (ECIAI1_3622)

363. spermidine N1-acetyltransferase (RXN-19536)
   acetyl-CoA + propane-1,3-diamine → N-(3-aminopropyl)acetamide + CoA + H+  (cytosol)
   Genes: ECIAI1_1634

364. trimethylamine N-oxide reductase system III, catalytic subunit (RXN-19618)
   trimethylamine N-oxide + 2 a reduced TorC protein + 3 H+ → trimethylamine + 2 an oxidized TorC protein + H2O  (cytosol)
   Genes: (ECIAI1_1040) or (ECIAI1_1959)

365. trimethylamine N-oxide reductase system III, catalytic subunit (RXN-19619)
   trimethylamine N-oxide + 2 a reduced TorY protein + 3 H+ → trimethylamine + 2 an oxidized TorY protein + H2O  (cytosol)
   Genes: (ECIAI1_1040) or (ECIAI1_1959)

366. D-tyr-tRNA(Tyr) deacylase (RXN-19726)
   a glycyl-[tRNAAla] + H2O → glycine + a tRNAAla + H+  (cytosol)
   Genes: ECIAI1_4087

367. D-tyr-tRNA(Tyr) deacylase (RXN-19727)
   a D-tyrosyl-[tRNATyr] + H2O → D-tyrosine + a tRNATyr + H+  (cytosol)
   Genes: ECIAI1_4087

368. D-tyr-tRNA(Tyr) deacylase (RXN-19728)
   a D-aspartyl-[tRNAasp] + H2O → D-aspartate + tRNAasp + H+  (cytosol)
   Genes: ECIAI1_4087

369. D-tyr-tRNA(Tyr) deacylase (RXN-19729)
   a D-tryptophanyl-[tRNATrp] + H2O → D-tryptophan + a tRNATrp + H+  (cytosol)
   Genes: ECIAI1_4087

370. cryptic beta-D-galactosidase, alpha subunit (RXN-19765)
   p-nitrophenyl-β-D-galactoside + H2O → 4-nitrophenol + Galactose + H+  (cytosol)
   Genes: (ECIAI1_0345) or (ECIAI1_3223)

371. apolipoprotein N-acyltransferase (RXN-19774)
   an (S-diacyl-sn-glyceryl)-L-cysteinyl-[apolipoprotein] + an L-1-phosphatidylethanolamine → an N-acyl-(S-diacyl-sn-glyceryl)-L-cysteinyl-[lipoprotein] + a 2-acyl-1-lyso-phosphatidylethanolamine + H+  (cytosol)
   Genes: ECIAI1_0641

372. lysophospholipase L(2) (RXN-19311)
   a 2-acyl-1-lyso-phosphatidylethanolamine + H2O → a carboxylate + sn-glycero-3-phosphoethanolamine + H+  (cytosol)
   Genes: (ECIAI1_4020) or (ECIAI1_0497)

373. pectin methylesterase (RXN-19782)
   a pectin + H2O → H+ + a pectate + methanol  (cytosol)
   Genes: ECIAI1_0742

374. hydroperoxidase HPII(III) (catalase) (RXN-14189)
   methanol + hydrogen peroxide → formaldehyde + 2 H2O  (cytosol)
   Genes: (ECIAI1_4151) or (ECIAI1_1792)

375. Fructokinase (RXN-19915)
   ATP + D-sedoheptulose → ADP + D-sedoheptulose 1-phosphate + H+  (cytosol)
   Genes: (ECIAI1_0394) or (ECIAI1_2427)

376. RXN-20002
   enterobactin + Fe3+ → iron(III)-enterobactin complex + 6 H+  (cytosol)

377. enterobactin/ferric enterobactin esterase (RXN-20025)
   iron(III)-enterobactin complex + 3 H2O + H+ → iron(III)-[N-(2,3-dihydroxybenzoyl)-L-serine] complex + 2 N-(2,3-dihydroxybenzoyl)-L-serine  (cytosol)
   Genes: ECIAI1_0568

378. enterobactin/ferric enterobactin esterase (RXN0-6938)
   iron(III)-enterobactin complex + H2O → iron(III)-[N-(2,3-dihydroxybenzoyl)-L-serine trimer] complex + H+  (cytosol)
   Genes: ECIAI1_0568

379. enterobactin/ferric enterobactin esterase (RXN-20023)
   iron(III)-[N-(2,3-dihydroxybenzoyl)-L-serine trimer] complex + H2O + H+ → iron(III)-[(2,3-dihydroxybenzoylserine)2] complex + N-(2,3-dihydroxybenzoyl)-L-serine  (cytosol)
   Genes: ECIAI1_0568

380. enterobactin/ferric enterobactin esterase (RXN-20024)
   iron(III)-[(2,3-dihydroxybenzoylserine)2] complex + H2O + H+ → iron(III)-[N-(2,3-dihydroxybenzoyl)-L-serine] complex + N-(2,3-dihydroxybenzoyl)-L-serine  (cytosol)
   Genes: ECIAI1_0568

381. oxidoreductase that catalyzes reoxidation of DsbA protein disulfide isomerase I (RXN-20160)
   a [disulfide-bond carrier protein] with reduced L-cysteine residues [extracellular] + an [oxidized DsbB protein] [cytosol] → a [disulfide-bond carrier protein] carrying a disulfide bond [extracellular] + a [reduced DsbB protein] [cytosol]
   Genes: ECIAI1_1202

382. putative sulfatase (RXN-20165)
   4-nitrocatecholsulfate + H2O → sulfate + H+ + 4-nitrocatechol  (cytosol)
   Genes: (ECIAI1_3856) or (ECIAI1_1508)

383. RXN-20459
   S-adenosyl-L-methionine ⇌ (R)-S-adenosyl-L-methionine  (cytosol)

384. periplasmic glycerophosphodiester phosphodiesterase (RXN-20557)
   an sn-glycero-3-phospho-N-(acyl)ethanolamine + H2O → an N-acylethanolamine + sn-glycerol 3-phosphate + H+  (cytosol)
   Genes: (ECIAI1_3593) or (ECIAI1_2317)

385. outer membrane phospholipase A (RXN-20559)
   an N-acylphosphatidylethanolamine + H2O → an N-acyl-2-acyl-1-lysophosphatidylethanolamine + a fatty acid + H+  (cytosol)
   Genes: ECIAI1_4014

386. 3-dehydroquinate synthase (RXN-20673)
   3-deoxy-D-arabino-heptulosonate 7-phosphate → 3-deoxy-D-arabino-heptulopyranuronate 7-phosphate  (cytosol)
   Genes: ECIAI1_3527

387. 3-dehydroquinate synthase (RXN-20674)
   3-deoxy-D-arabino-heptulopyranuronate 7-phosphate → 3-dehydroquinate + phosphate  (cytosol)
   Genes: ECIAI1_3527

388. putative amino acid racemase (RXN-20895)
   L-leucine ⇌ D-leucine  (cytosol)
   Genes: ECIAI1_3519

389. palmitoyl transferase for Lipid A (RXN-20913)
   a 1-palmitoyl-2-acyl-phosphatidylserine + lipid A-core oligosaccharide (E. coli K-12 core type) → a hepta-acylated core oligosaccharide lipid A (E. coli K-12 type) + a 2-acyl-1-lyso-phosphatidylserine  (cytosol)
   Genes: ECIAI1_0606

390. palmitoyl transferase for Lipid A (RXN-20914)
   a 1-palmitoyl-2-acyl-phosphatidylethanolamine + lipid A-core oligosaccharide (E. coli K-12 core type) → a hepta-acylated core oligosaccharide lipid A (E. coli K-12 type) + a 2-acyl-1-lyso-phosphatidylethanolamine  (cytosol)
   Genes: ECIAI1_0606

391. palmitoyl transferase for Lipid A (RXN-20915)
   a 1-palmitoyl-2-acyl-phosphatidylglycerol + lipid A-core oligosaccharide (E. coli K-12 core type) → a hepta-acylated core oligosaccharide lipid A (E. coli K-12 type) + a 2-acyl-1-lyso-phosphatidylglycerol  (cytosol)
   Genes: ECIAI1_0606

392. palmitoyl transferase for Lipid A (RXN-20916)
   a 1-palmitoyl-2-acyl-sn-glycerol 3-phosphate + lipid A-core oligosaccharide (E. coli K-12 core type) → a hepta-acylated core oligosaccharide lipid A (E. coli K-12 type) + a 2-acyl-sn-glycerol 3-phosphate  (cytosol)
   Genes: ECIAI1_0606

393. palmitoyl transferase for Lipid A (RXN-20918)
   a 1-palmitoyl-2-acyl-sn-glycero-3-phosphocholine + α-D-Kdo-(2→4)-α-D-Kdo-(2→6)-lipid A (E. coli) → a 2-acyl-sn-glycero-3-phosphocholine + hepta-acylated Kdo2 lipid A (E. coli)  (cytosol)
   Genes: ECIAI1_0606

394. lysophospholipase L(2) (RXN-16225)
   a 2-acyl-sn-glycero-3-phosphocholine + H2O → a carboxylate + sn-glycero-3-phosphocholine + H+  (cytosol)
   Genes: (ECIAI1_4020) or (ECIAI1_0497)

395. palmitoyl transferase for Lipid A (RXN-20919)
   1,2-dipalmitoyl-phosphatidylserine + lipid IVA (E. coli) → lipid IVB + 2-palmitoyl-sn-glycero-3-phosphoserine  (cytosol)
   Genes: ECIAI1_0606

396. cytochrome bd-II oxidase (RXN-20993)
   2 a menaquinol [cytosol] + 4 H+ [cytosol] + dioxygen [cytosol] → 2 a menaquinone [cytosol] + 4 H+ [extracellular] + 2 H2O [cytosol]
   Genes: (ECIAI1_1020) or (ECIAI1_1019)

397. 2,4-dienoyl-CoA reductase, NADH and FMN-linked (RXN-20994)
   a (2E,4E)-2,4-dienoyl-CoA + NADPH + H+ → a (2E)-2-enoyl-CoA + NADP+  (cytosol)
   Genes: ECIAI1_3228

398. 2,4-dienoyl-CoA reductase, NADH and FMN-linked (RXN-20995)
   a (2E,4Z)-2,4-dienoyl-CoA + NADPH + H+ → a (2E)-2-enoyl-CoA + NADP+  (cytosol)
   Genes: ECIAI1_3228

399. lysophospholipase L(2) (RXN-21069)
   a lyso-phospholipid + H2O → a carboxylate + a glycerophosphodiester + H+  (cytosol)
   Genes: (ECIAI1_4020) or (ECIAI1_0497)

400. RXN-21230
   a 6,7-dihydropteridine → a 7,8-dihydropteridine  (cytosol)

401. anaerobic ribonucleoside-triphosphate reductase (RXN-21262)
   ATP + a reduced thioredoxin → dATP + an oxidized thioredoxin + H2O  (cytosol)
   Genes: ECIAI1_4470

402. anaerobic ribonucleoside-triphosphate reductase (RXN-21263)
   GTP + a reduced thioredoxin → dGTP + an oxidized thioredoxin + H2O  (cytosol)
   Genes: ECIAI1_4470